One subsystem of ptrich_4.1 (samseaver/Biochem_Informed_Mechanistic_Gradient_Opt), a genome-scale metabolic model of an organism or community that the file does not name: 3 reactions and 10 genes.
The model file names no subsystems; reactions are grouped by the subsystem or pathway that their identifiers have in BiGG, VMH, KEGG or MetaCyc, so a group may be only a fragment of its pathway.

reaction | equation | compartment | EC | gene rule | PMID
(Z)-hexadec-11-enoyl-[acyl-carrier protein]:malonyl-[acyl-carrier protein] C-acyltransferase (decarboxylating) | Malonyl-acyl-carrierprotein- + O-(S-9Z-hexadecenoylpantetheine-4'-phosphoryl)-L-serine residue <-> CO2 + ACP + 3-oxo-cis-vaccenoyl-ACPs | stroma | 2.3.1.179 | Potri.011G079700 or Potri.004G131500 | -
RXN-9555 | H2O + Cis-vaccenoyl-ACPs <-> H+ + ACP + (11Z)-octadec-11-enoate | stroma | 3.1.2.14 | Potri.018G072700 or Potri.006G157200 or Potri.002G245600 or Potri.006G155800 | -
1.3.1.9-RXN | NAD + Cis-vaccenoyl-ACPs <-> NADH + H+ + a ( 2-trans-11-cis)-octadeca-2,11-dienoyl-[acyl-carrier protein] | stroma | 1.3.1.9 | Potri.003G212700 or Potri.001G013500 or Potri.T014016 or Potri.016G046701 | -

Subsystem: cis-vaccenate biosynthesis